Cardiolipin Biosynthesis CL(16:0/16:1(9Z)/20:1(13Z)/20:1(13Z)) (SMP0011725, PW012583)

Organism: Saccharomyces cerevisiae
Category: Metabolic

Reactions:
1. Hydrogen Ion + Glycerone phosphate + NADPH => NADP + Glycerol 3-phosphate
2. (2E)-Hexadecenoyl-CoA + Glycerol 3-phosphate => Coenzyme A + 1-palmitoylglycerol 3-phosphate; catalysed by Glycerol-3-phosphate O-acyltransferase (GPT2, SCT1)
3. Palmityl-CoA + 1-palmitoylglycerol 3-phosphate => Coenzyme A + PA(16:0/16:1(9Z)); catalysed by oleoyl-CoA: lysophosphatidate acyltransferase (LOA1, ALE1, TGL4, SLC1, TGL5)
4. Transport: PA(16:0/16:1(9Z)) [Mitochondrial Outer Membrane] => PA(16:0/16:1(9Z)) [Inner Membrane]; transporter: Ups1/Mdm35p heterodimer (UPS1, MDM35)
5. Transport: PA(16:0/16:1(9Z)) [Endoplasmic Reticulum] => PA(16:0/16:1(9Z)) [Mitochondrial Outer Membrane]; transporter: ERMES COMPLEX (MMM1, MDM12, MDM10, MDM34)
6. PA(16:0/16:1(9Z)) + Cytidine triphosphate + Hydrogen Ion => CDP-DG(16:0/16:1(9Z)) + Pyrophosphate; catalysed by Phosphatidate cytidylyltransferase (CDS1, TAM41); EC 2.7.7.41
7. CDP-DG(16:0/16:1(9Z)) + Glycerol 3-phosphate => PGP(16:0/16:1(9Z)) + Cytidine monophosphate + Hydrogen Ion; catalysed by CDP-diacylglycerol--glycerol-3-phosphate 3-phosphatidyltransferase (PGS1); EC 2.7.8.5
8. PGP(16:0/16:1(9Z)) + Water => PG(16:0/16:1(9Z)) + Phosphate; catalysed by Phosphatidylglycerophosphatase GEP4, mitochondrial (GEP4); EC 3.1.3.27
9. PG(16:0/16:1(9Z)) + CDP-DG(20:1(13Z)/20:1(13Z)) => Cytidine monophosphate + CL(16:0/16:1(9Z)/20:1(13Z)/20:1(13Z)) + Hydrogen Ion; catalysed by Cardiolipin synthase (CMP-forming) (CRD1); EC 2.7.8.41
10. CL(16:0/16:1(9Z)/20:1(13Z)/20:1(13Z)) => CL(16:0/16:1(9Z)/20:1(13Z)/20:1(13Z)) (the change is not specified)
11. CL(16:0/16:1(9Z)/20:1(13Z)/20:1(13Z)) => 1-MLCL(0:0/16:0/16:0/16:0); catalysed by lipase Cldp1 (CENPK1137D_3078)
12. 1-MLCL(0:0/16:0/16:0/16:0) => 2-MLCL(16:0/16:0/16:0/0:0)
13. 2-MLCL(16:0/16:0/16:0/0:0) => 2-MLCL(16:0/16:0/16:0/0:0) (the change is not specified)
14. 2-MLCL(16:0/16:0/16:0/0:0) => CL(16:0/16:1(9Z)/20:1(13Z)/20:1(13Z)); catalysed by transacylase Taz1p (CENPK1137D_1833)

Proteins:
Glycerol-3-phosphate O-acyltransferase 2 (GPT2, P36148); Glycerol-3-phosphate O-acyltransferase 1 (SCT1, P32784); acyl-CoA:lyso-phospholipid acyltransferase (ALE1, Q08548); Probable 1-acyl-sn-glycerol-3-phosphate acyltransferase (SLC1, P33333); Lipase 4 (TGL4, P36165); Lysophosphatidic acid:oleoyl-CoA acyltransferase 1 (LOA1, Q06508); Lipase 5 (TGL5, Q12043); CDP-diacylglycerol--glycerol-3-phosphate 3-phosphatidyltransferase (PGS1, P25578); Phosphatidate cytidylyltransferase, mitochondrial (TAM41, P53230); Phosphatidylglycerophosphatase GEP4, mitochondrial (GEP4, P38812); Protein UPS1, mitochondrial (UPS1, Q05776); Mitochondrial distribution and morphology protein 34 (MDM34, P53083); Phosphatidate cytidylyltransferase (CDS1, P38221); Mitochondrial distribution and morphology protein 35 (MDM35, O60200); Maintenance of mitochondrial morphology protein 1 (MMM1, P41800); Mitochondrial distribution and morphology protein 10 (MDM10, P18409); Mitochondrial distribution and morphology protein 12 (MDM12, Q92328); Cardiolipin synthase (CMP-forming) (CRD1, Q07560); lipase Cldp1 (CENPK1137D_3078, N1P9W4); transacylase Taz1p (CENPK1137D_1833, N1NWI7)

Metabolites:
(2E)-Hexadecenoyl-CoA; 1-MLCL(0:0/16:0/16:0/16:0); 1-palmitoylglycerol 3-phosphate; 2-MLCL(16:0/16:0/16:0/0:0); CDP-DG(16:0/16:1(9Z)); CDP-DG(20:1(13Z)/20:1(13Z)); CL(16:0/16:1(9Z)/20:1(13Z)/20:1(13Z)); Coenzyme A; Cytidine monophosphate; Cytidine triphosphate; Glycerol 3-phosphate; Glycerone phosphate; Hydrogen Ion; NADP; NADPH; PA(16:0/16:1(9Z)); PG(16:0/16:1(9Z)); PGP(16:0/16:1(9Z)); Palmityl-CoA; Phosphate; Pyrophosphate; Water

Description:
The biosynthesis of cardiolipin (CL) begins in the endoplasmic reticulum. Glycerone phosphate interacts with an NADPH resulting in the release of NADP and glycerol 3-phosphate. Glycerol 3-phosphate reacts with glycerol-3-phosphate O-acyltransferase resulting in the release of 1-acyl-sn-glycerol 3-phosphate (lysophosphatidic acid or LysoPA). The resulting compound reacts with an acyl-CoA via lysophosphatidate acyltransferase, resulting in the release of a phosphatidic acid (PA or 1,2-diacyl-sn-glycerol 3-phosphate). Phosphatidic acid is transported to the mitochondrial outer membrane. Once in, it gets transported into the mitochondrial inner membrane. The phosphatidic acid reacts with cytidine triphosphate through a phosphatidate cytidyltransferase resulting in the release of a CDP-diacylglycerol (CDP-DG). The resulting compound reacts with a glycerol 3-phosphate through a CDP-diacylglycerol-glycerol-3-phosphate 3-phosphatidyltransferase resulting in the release of cytidine monophosphate and phosphatidylglycerophosphate (PGP). PGP reacts with phosphatidylglycerophosphatase GEP4 resulting in the release of phosphatidylglycerol (PG). PG reacts with a CDP-DG through a cardiolipin synthase resulting in the release of CL and cytidine monophosphate. Cardiolipin remodelling begins with the removal of an acyl chain to form 1-monolysocardiolipin (1-MLCL) via the lipase Cld1p. This is followed by the enzyme Taz1p transferring an acyl chain from a phospholipid (e.g. phosphatidylcholine) to reform cardiolipin.

References:
PMID 24184646